BiGGr 562_14013: Glyoxylate Metabolism
Organism: Escherichia coli (genome 562.14013)
5 reactions and 4 genes.
The model file names no subsystems; reactions are grouped by the subsystem or pathway that their identifiers have in BiGG, VMH, KEGG or MetaCyc, so a group may be only a fragment of its pathway.

reaction | equation | compartment | EC | gene rule | PMID
GLYCK: glycerate kinase | ATP(4-) + D-glycerate => 3-phosphonato-D-glycerate(3-) + ADP(3-) + hydron | cytosol | 2.7.1.31 | OPABBGCH_03270 | -
GLXCL: glyoxalate carboligase | 2 glyoxylate + hydron => 2-hydroxy-3-oxopropanoate + CO2 | cytosol | 4.1.1.47 | OPABBGCH_03276 | -
GLYCLTDx: Glycolate dehydrogenase (NAD) | glyoxylate + hydron + NADH(2-) => glycolate + NAD(1-) | cytosol | 1.1.1.26, 1.1.1.29, 1.1.1.79 | OPABBGCH_04706 or OPABBGCH_02699 | -
GLYCLTDy: Glycolate dehydrogenase (NADP) | glyoxylate + hydron + NADPH(4-) => glycolate + NADP(3-) | cytosol | 1.1.1.79 | OPABBGCH_02699 or OPABBGCH_04706 | -
DHGLYH: Dehydroglycine Hydratase | dehydroglycinate + H2O + hydron => glyoxylate + ammonium | cytosol | - | none (spontaneous) | -